Exchange and demand reactions in Escherichia coli str. K-12 substr. MG1655
Subsystem of eciML1515-basic (HanhanXioyoge/ECOMAP), a genome-scale metabolic model of Escherichia coli str. K-12 substr. MG1655. It holds 333 reactions.

Boundary reactions, extracellular space, leaves the system: (R)-Propane-1,2-diol; (S)-Propane-1,2-diol; 1,4-alpha-D-glucan; 1,5-Diaminopentane; 2',3'-Cyclic; 2',3'-Cyclic; 2',3'-Cyclic; 2',3'-Cyclic; 2,3-diaminopropionate; Meso-2,6-Diaminoheptanedioate; 2-Dehydro-3-deoxy-D-gluconate; 2 Deoxy D glucose; 3,4-Dihydroxyphenylacetaldehyde; 3 AMP; 3 CMP; Guanosine 3 phosphate; 3-hydroxycinnamic acid; 3-Hydroxypropanoate; 3-(3-hydroxy-phenyl)propionate; 3 UMP; 4-Aminobutanoate; 4-aminobenzoyl-glutamate; 4-Hydroxyphenylacetaldehyde; 5-Dehydro-D-gluconate; 5-Methylthio-D-ribose; L-alanine-D-glutamate-meso-2,6-diaminoheptanedioate-D-alanine; L-alanine-D-glutamate-meso-2,6-diaminoheptanedioate; L-alanine-D-glutamate; L-alanine-L-glutamate; Acetate; Acetoacetate; Acetaldehyde; N-Acetyl-D-galactosamine 1-phosphate; N-Acetyl-D-galactosamine; N-Acetyl-D-glucosamine 1-phosphate; N-Acetyl-D-glucosamine; N-Acetyl-D-mannosamine; N-Acetylmuramate; N-Acetylneuraminate; O-Acetyl-L-serine; Adenine; Adenosine; Adenosylcobalamin; Silver; Agmatine; 2-Oxoglutarate; Beta-Alanine; D-Alanine; L-Alanine; D-Alanyl-D-alanine; D-Allose; Allantoin; AMP; N-Acetyl-D-glucosamine(anhydrous)N-Acetylmuramic acid; L-Arabinose; Arbutin; Aerobactin minus Fe3; Aerobactin; L-Arginine; L-Ascorbate; L-Asparagine; Arsenite; L-Aspartate; Biotin; Butyrate (n-C4:0); Butanesulfonate; Cobinamide; Cob(I)alamin; Cadmium; Cellobiose; Cys Gly; Methane; Choline; N,N'-diacetylchitobiose; Citrate; Chloramphenicol; CMP; Coprogen; Coprogen unloaded (no Fe(III)); D-Carnitine; L-Carnitine; Cesium ion; Cytosine; Cu+; Hydrogen cyanide; Cyanate; D-Cysteine; L-Cysteine; Cytidine; Deoxyadenosine; DAMP; Decanoate (n-C10:0); DCMP; Deoxycytidine; Dodecanoate (n-C12:0); DGMP; Deoxyguanosine; Dihydroxyacetone; 2,3-Dihydroxypropane-1-sulfonate; DIMP; Deoxyinosine; Dimethyl sulfide; Dimethyl sulfoxide; Dopamine; Doxorubicin; DTMP; DUMP; Deoxyuridine; D-Xylonate; (enterobacterial common antigen)x4 core oligosaccharide lipid A; Phosphoethanolamine KDO(2)-lipid (A); Enterochelin; Ethanolamine; Ethanesulfonate; Ethanol; D-Fructose 6-phosphate; Flavin adenine dinucleotide oxidized; Formaldehyde; Fe(III)dicitrate; Ferric 2,3-dihydroxybenzoylserine; Fe(III)hydroxamate; Fe(III)hydoxamate, unloaded; Ferrichrome; Ferrichrome minus; Fe-enterobactin; Generic ferrioxamine-Fe-III; Ferroxamine minus Fe(3); FMN; Formate; D-Fructose; Fructoselysine; D-Fructuronate; L-Fucose; Fumarate; Fusidic acid; D-Glucose 1-phosphate; Sn-Glycero-3-phosphocholine; Sn-Glycero-3-phosphoethanolamine; Glycerophosphoglycerol; Sn-Glycero-3-phospho-1-inositol; Glycerophosphoserine; D-Glucose 6-phosphate; Alpha-D-Galactose 1-phosphate; Beta D-Galactose; D-Galactose; D-Galactarate; D-Galactonate; L-Galactonate; Galactitol; D-Galacturonate.
Boundary reactions, extracellular space, leaves the system: D-Glucosamine 6-phosphate; D-Glucosamine; Gamma-butyrobetaine; GDP; D-Gluconate; D-Glucarate; D-Glucuronate 1-phosphate; D-Glucuronate; L-Glutamine; L-Glutamate; Glycine; D-Glyceraldehyde; Glycine betaine; Glycerol 2-phosphate; Glycerol 3-phosphate; (R)-Glycerate; Glycerol; Glycolate; GMP; Guanosine; Oxidized glutathione; Reduced glutathione; GTP; Guanine; Hydrogen; Hydrogen peroxide; Hydrogen sulfide; Hepta-acylated core oligosaccharide lipid A (E. coli); Hepta-acylated KDO(2)-lipid (A); Hexadecanoate (n-C16:0); Hexadecenoate (n-C16:1); Mercury charged 2; L-Histidine; L-Homoserine; Hexanoate (n-C6:0); Hypoxanthine; L-Idonate; L-Isoleucine; IMP; Indole; Myo-Inositol; Inosine; Isethionic acid; D-Lactate; L-Lactate; Lactose; L-Leucine; Lipoate; L-Lysine; L-Lyxose; D-Malate; L-Malate; Maltose; Maltohexaose; Maltopentaose; Maltotriose; Maltotetraose; D-Mannose 6-phosphate; D-Mannose; 2(alpha-D-Mannosyl)-D-glycerate; Melibiose; Methanol; Methylphosphonic acid; D-Methionine; L-Methionine; 1-O-methyl-Beta-D-glucuronate; L-methionine-R-sulfoxide; L-Methionine Sulfoxide; Minocycline; Myo-Inositol hexakisphosphate; S-Methyl-L-methionine; D-Mannitol; Methanesulfonate; (2R,4S)-2-methyl-2,3,3,4-tetrahydroxytetrahydrofuran; Nitrous oxide; Nicotinate; NMN; Nitrite; Nitrate; Nitric oxide; Novobiocin; Superoxide anion; Octadecanoate (n-C18:0); Octadecenoate (n-C18:1); Octanoate (n-C8:0); Ornithine; Orotate; Phenylacetaldehyde; Phenethylamine; L-Phenylalanine; Protoheme; (R)-Pantothenate; Propionate (n-C3:0); Propanal; Phenylpropanoate; Phosphonate; L-Proline; L-Prolinylglycine; Psicoselysine; O-Phospho-L-serine; Putrescine; Pyridoxamine; Pyridoxal; Pyridoxine; Pyruvate; Quinate; Alpha-D-Ribose 5-phosphate; Rifampin; D-Ribose; L-Rhamnose; D-Sorbitol; D-Serine; L-Serine; Shikimate; Sulfur dioxide; Sulfite; Spermidine; Sulphoquinovose; Succinate; Sucrose; Sulfoacetate; D-tartrate; L-tartrate; Taurine; Thiocyanate; Thiamin; L-Threonine; L-Threonine O-3-phosphate; Thymine; Thymidine; Trimethylamine; Trimethylamine N-oxide; Trehalose; L-Tryptophan; Thiosulfate; Tetradecanoate (n-C14:0); Tetradecenoate (n-C14:1); Tetracycline; Tyramine; L-Tyrosine; Phosphotyrosine; UDP-N-acetyl-D-glucosamine; UDP-N-acetyl-D-galactosamine; UDPglucose; UDPgalactose; UDP-D-glucuronate; UMP; Uracil; Urate; Urea.
Boundary reactions, extracellular space, leaves the system: Uridine; L-Valine; Xanthine; Xanthosine 5'-phosphate; Xanthosine; D-Xylose; L-Xylulose.
Boundary reactions, extracellular space, both ways: Calcium; Chloride; CO2; Co2+; Copper; Fe2+; Iron (Fe3+); D-Glucose; H2O; H+; Potassium; Magnesium; Manganese; Molybdate; Sodium; Ammonium; Nickel; O2; Phosphate; Selenate; Selenite; Sulfate; Tungstate; Zinc.
Boundary reactions, cytosol, leaves the system: Biomass: total.
Boundary reactions, cytosol, enters the system: prot_pool.